fatty acid elongation -- saturated in an organism or community that the file does not name
Subsystem of Mpul_smetana (saranicolesousa/S4WC), a genome-scale metabolic model of an organism or community that the file does not name. It holds 22 reactions and 3 genes.
The model file names no subsystems; reactions are grouped by the subsystem or pathway that their identifiers have in BiGG, VMH, KEGG or MetaCyc, so a group may be only a fragment of its pathway.

reaction | equation | compartment | EC | gene rule | PMID
UF00026_M: 3-oxoacyl-[acyl-carrier-protein] reductase (1.1.1.100) | 3-oxo-decanoyl-[acp] + NADPH(4-) + H+ → (R)-3-hydroxy-decanoyl-[acp] + NADP(3-) | mitochondrion | 1.1.1.100 | QBM89762.1 or QBM89899.1 | -
UF00028_C: 3-oxoacyl-[acyl-carrier-protein] reductase (1.1.1.100) | 3-oxo-dodecanoyl-[acp] + NADPH(4-) → (R)-3-hydroxy-dodecanoyl-[acp] + 2 H+ + NADP(3-) | cytosol | 1.1.1.100 | QBM89762.1 or QBM89899.1 | -
UF00031_C: 3-oxoacyl-[acyl-carrier-protein] reductase (1.1.1.100) | 3-oxo-hexadecanoyl-[acp] + NADPH(4-) → (R)-3-hydroxy-palmitoyl-[acp] + 3 H+ + NADP(3-) | cytosol | 1.1.1.100 | QBM89762.1 or QBM89899.1 | -
UF00034_C: 3-oxoacyl-[acyl-carrier-protein] reductase (1.1.1.100) | 3-oxo-stearoyl-[acp] + NADPH(4-) → (R)-3-hydroxy-stearoyl-[acp] + H+ + NADP(3-) | cytosol | 1.1.1.100 | QBM89762.1 or QBM89899.1 | -
UF00034_M: 3-oxoacyl-[acyl-carrier-protein] reductase (1.1.1.100) | 3-oxo-stearoyl-[acp] + NADPH(4-) → (R)-3-hydroxy-stearoyl-[acp] + H+ + NADP(3-) | mitochondrion | 1.1.1.100 | QBM89762.1 or QBM89899.1 | -
UF00036_C: 3-oxoacyl-[acyl-carrier-protein] reductase (1.1.1.100) | 3-oxo-tetradecanoyl-[acp] + NADPH(4-) → (R)-3-hydroxy-tetradecanoyl-[acp] + H+ + NADP(3-) | cytosol | 1.1.1.100 | QBM89762.1 or QBM89899.1 | -
UF00036_M: 3-oxoacyl-[acyl-carrier-protein] reductase (1.1.1.100) | 3-oxo-tetradecanoyl-[acp] + NADPH(4-) → (R)-3-hydroxy-tetradecanoyl-[acp] + H+ + NADP(3-) | mitochondrion | 1.1.1.100 | QBM89762.1 or QBM89899.1 | -
UF00037_C: 3-oxoacyl-[acyl-carrier-protein] reductase (1.1.1.100) | 3-oxo-hexanoyl-[acp] + NADPH(4-) + H+ → (R)-3-hydroxy-hexanoyl-[acp] + NADP(3-) | cytosol | 1.1.1.100 | QBM89762.1 or QBM89899.1 | -
UF02102_C: 3-hydroxyacyl-[acyl-carrier-protein] dehydratase (4.2.1.59) | (R)-3-hydroxy-hexanoyl-[acp] + 2 H+ → H2O + (2E)-hexenoyl-[acp] | cytosol | 2.3.1.86, 4.2.1.59 | QBM90908.1 | -
UF00037_M: 3-oxoacyl-[acyl-carrier-protein] reductase (1.1.1.100) | 3-oxo-hexanoyl-[acp] + NADPH(4-) + H+ → (R)-3-hydroxy-hexanoyl-[acp] + NADP(3-) | mitochondrion | 1.1.1.100 | QBM89762.1 or QBM89899.1 | -
UF02102_M: 3-hydroxyacyl-[acyl-carrier-protein] dehydratase (4.2.1.59) | (R)-3-hydroxy-hexanoyl-[acp] + 2 H+ → H2O + (2E)-hexenoyl-[acp] | mitochondrion | 2.3.1.86, 4.2.1.59 | QBM90908.1 | -
UF00038_C: 3-oxoacyl-[acyl-carrier-protein] reductase (1.1.1.100) | 3-oxo-octanoyl-[acp] + NADPH(4-) + H+ → (R)-3-hydroxy-octanoyl-[acp] + NADP(3-) | cytosol | 1.1.1.100 | QBM89762.1 or QBM89899.1 | -
UF02103_C: 3-hydroxyacyl-[acyl-carrier-protein] dehydratase (4.2.1.59) | (R)-3-hydroxy-octanoyl-[acp] + 2 H+ → H2O + (2E)-octenoyl-[acp] | cytosol | 2.3.1.86, 4.2.1.59 | QBM90908.1 | -
UF00038_M: 3-oxoacyl-[acyl-carrier-protein] reductase (1.1.1.100) | 3-oxo-octanoyl-[acp] + NADPH(4-) + H+ → (R)-3-hydroxy-octanoyl-[acp] + NADP(3-) | mitochondrion | 1.1.1.100 | QBM89762.1 or QBM89899.1 | -
UF02103_M: 3-hydroxyacyl-[acyl-carrier-protein] dehydratase (4.2.1.59) | (R)-3-hydroxy-octanoyl-[acp] + 2 H+ → H2O + (2E)-octenoyl-[acp] | mitochondrion | 2.3.1.86, 4.2.1.59 | QBM90908.1 | -
UF02101_C: 3-hydroxyacyl-[acyl-carrier-protein] dehydratase (4.2.1.59) | (R)-3-hydroxy-butanoyl-[acp] + 2 H+ → (2E)-butenoyl-[acp] + H2O | cytosol | 2.3.1.86, 4.2.1.59 | QBM90908.1 | -
UF02101_M: 3-hydroxyacyl-[acyl-carrier-protein] dehydratase (4.2.1.59) | (R)-3-hydroxy-butanoyl-[acp] + 2 H+ → (2E)-butenoyl-[acp] + H2O | mitochondrion | 2.3.1.86, 4.2.1.59 | QBM90908.1 | -
UF02104_C: 3-hydroxyacyl-[acyl-carrier-protein] dehydratase (4.2.1.59) | 3-hydroxyglutarate-methylester-[acp] → (2E)-glutarate-methylester-[acp] + H2O | cytosol | 2.3.1.86, 4.2.1.59 | QBM90908.1 | -
UF02105_C: 3-hydroxyacyl-[acyl-carrier-protein] dehydratase (4.2.1.59) | 3-hydroxypimelate-methylester-[acp] → (2E)-pimelate-methylester-[acp] + H2O | cytosol | 2.3.1.86, 4.2.1.59 | QBM90908.1 | -
UF00028_M: 3-oxoacyl-[acyl-carrier-protein] reductase (1.1.1.100) | 3-oxo-dodecanoyl-[acp] + NADPH(4-) → (R)-3-hydroxy-dodecanoyl-[acp] + 2 H+ + NADP(3-) | mitochondrion | 1.1.1.100 | QBM89762.1 or QBM89899.1 | -
UF00031_M: 3-oxoacyl-[acyl-carrier-protein] reductase (1.1.1.100)_0_0_1_0_0_0_0_1_0_0_0_0_1_0_0_0_0_1_0_0_0_0_1_0_0 | 3-oxo-hexadecanoyl-[acp] + NADPH(4-) → (R)-3-hydroxy-palmitoyl-[acp] + 3 H+ + NADP(3-) | mitochondrion | 1.1.1.100 | QBM89762.1 or QBM89899.1 | -
UF00026_C: 3-oxoacyl-[acyl-carrier-protein] reductase (1.1.1.100)_0_0_0_0_1_0_0_0_0_1_0_0_0_0_1_0_0_0_0_1_0_0_0_0_1 | 3-oxo-decanoyl-[acp] + NADPH(4-) + H+ → (R)-3-hydroxy-decanoyl-[acp] + NADP(3-) | cytosol | 1.1.1.100 | QBM89762.1 or QBM89899.1 | -